Pathway: Metabolic pathways - Alistipes dispar (part 5 of 5)
KEGG pathway ada01100
Organism: Alistipes dispar (Prokaryotes > Bacteria > Bacteroidota > Alistipes)
Projected from a reference pathway through KEGG orthologs, so not all of it need apply to this organism.

## Further reactions
* N-Acylsphingosine <=> Glucosylceramide. Glucosylceramide + H2O <=> D-Glucose + N-Acylsphingosine (R01498, EC 3.2.1.45). Catalysed by glucosylceramidase: A5CPEGH6_09290.
* Galactosylceramide <=> GM4. Galactosylceramide + N-Acetylneuraminate <=> GM4 + H2O (R04018, EC 3.2.1.18). Catalysed by sialidase-1: nanH (A5CPEGH6_05410).
* Reduced FMN <=> FMN. Reduced FMN + NADP+ <=> FMN + NADPH + H+ (R05706, EC 1.5.1.38). Catalysed by FMN reductase (NADPH): A5CPEGH6_08730.
* (GalNAc)2 (GlcA)1 (S)2 <=> DWA-2. G12336 + H2O <=> DWA-2 + N-Acetylgalactosamine 4-sulfate (R07825, EC 3.2.1.35). Catalysed by hyaluronoglucosaminidase: A5CPEGH6_03110.
* Propanoate <=> Propanoyl phosphate. ATP + Propanoate <=> ADP + Propanoyl phosphate (R01353, EC 2.7.2.1). Catalysed by acetate kinase: ackA.
* D-Galactosamine 6-phosphate <=> D-Tagatose 6-phosphate. D-Galactosamine 6-phosphate + H2O <=> D-Tagatose 6-phosphate + Ammonia (R08365, EC 3.5.99.-). Catalysed by D-galactosamine 6-phosphate deaminase/isomerase: agaS (A5CPEGH6_15730).
* D-Tagatose 6-phosphate <=> D-Tagatose 1,6-bisphosphate. D-Tagatose 6-phosphate + ATP <=> D-Tagatose 1,6-bisphosphate + ADP (R03236, EC 2.7.1.11). Catalysed by 6-phosphofructokinase 1: pfkA; ATP-dependent phosphofructokinase / diphosphate-dependent phosphofructokinase: pfp.
* D-Tagatose 1,6-bisphosphate <=> D-Glyceraldehyde 3-phosphate. D-Tagatose 1,6-bisphosphate <=> Glycerone phosphate + D-Glyceraldehyde 3-phosphate (R01069, EC 4.1.2.40). Catalysed by tagatose 1,6-diphosphate aldolase GatY/KbaY: A5CPEGH6_15760.
* D-Tagatose 6-phosphate <=> D-Tagatose 1,6-bisphosphate. CTP + D-Tagatose 6-phosphate <=> CDP + D-Tagatose 1,6-bisphosphate (R03237, EC 2.7.1.11). Catalysed by 6-phosphofructokinase 1: pfkA.
* D-Tagatose 6-phosphate <=> D-Tagatose 1,6-bisphosphate. UTP + D-Tagatose 6-phosphate <=> UDP + D-Tagatose 1,6-bisphosphate (R03238, EC 2.7.1.11). Catalysed by 6-phosphofructokinase 1: pfkA.
* D-Tagatose 6-phosphate <=> D-Tagatose 1,6-bisphosphate. ITP + D-Tagatose 6-phosphate <=> IDP + D-Tagatose 1,6-bisphosphate (R03239, EC 2.7.1.11). Catalysed by 6-phosphofructokinase 1: pfkA.
* 4-Aminobutyraldehyde <=> 4-Aminobutanoate. 4-Aminobutyraldehyde + NADP+ + H2O <=> 4-Aminobutanoate + NADPH + H+ (R01986, EC 1.2.1.3). Catalysed by aldehyde dehydrogenase (NAD+): A5CPEGH6_12440.
* 4-Aminobutyraldehyde <=> 4-Aminobutanoate. 4-Aminobutyraldehyde + NAD+ + H2O <=> 4-Aminobutanoate + NADH + H+ (R02549, EC 1.2.1.3). Catalysed by aldehyde dehydrogenase (NAD+): A5CPEGH6_12440.
* Putrescine <=> N-Acetylputrescine. Acetyl-CoA + Putrescine <=> CoA + N-Acetylputrescine (R01154, EC 2.3.1.57). Catalysed by diamine N-acetyltransferase: A5CPEGH6_19240.
* Agmatine <=> N1-[(S)-3-amino-3-carboxypropyl]agmatine. N1-[(S)-3-amino-3-carboxypropyl]agmatine + NADP+ + H2O <=> Agmatine + L-Aspartate 4-semialdehyde + NADPH + H+ (R13291, EC 1.5.1.55). Catalysed by carboxyaminopropylagmatine dehydrogenase: A5CPEGH6_21030.
* N1-[(S)-3-amino-3-carboxypropyl]agmatine <=> N1-(3-Aminopropyl)agmatine. N1-[(S)-3-amino-3-carboxypropyl]agmatine <=> N1-(3-Aminopropyl)agmatine + CO2 (R13284, EC 4.1.1.127). Catalysed by carboxyaminopropylagmatine decarboxylase: A5CPEGH6_21050.
* 3'-Phosphoadenylyl sulfate <=> Adenylyl sulfate. 3'-Phosphoadenylyl sulfate + H2O <=> Adenylyl sulfate + Orthophosphate (R00508, EC 3.1.3.7). Catalysed by 3'(2'), 5'-bisphosphate nucleotidase: A5CPEGH6_05580; bifunctional oligoribonuclease and PAP phosphatase NrnA: A5CPEGH6_12550.
* UDP-L-arabinose <=> UDP-L-arabinofuranose (R09009, EC 5.4.99.9). Catalysed by UDP-galactopyranose mutase: glf, A5CPEGH6_13530.
* Arabinan <=> L-Arabinose. Arabinan + H2O <=> Arabinan + L-Arabinose (R01762, EC 3.2.1.55). Catalysed by alpha-L-arabinofuranosidase: A5CPEGH6_03080.
* Lactose <=> alpha-D-Glucose + D-Galactose. Lactose + H2O <=> alpha-D-Glucose + D-Galactose (R01678, EC 3.2.1.23). Catalysed by beta-galactosidase: A5CPEGH6_06540, A5CPEGH6_13030, A5CPEGH6_17830, A5CPEGH6_18730, A5CPEGH6_19340, A5CPEGH6_23160.
* Raffinose <=> Sucrose. Raffinose + H2O <=> D-Galactose + Sucrose (R01103, EC 3.2.1.22). Catalysed by alpha-galactosidase: A5CPEGH6_11100, A5CPEGH6_12420, A5CPEGH6_15780.
* Melibiose <=> D-Glucose. Melibiose + H2O <=> D-Galactose + D-Glucose (R01101, EC 3.2.1.22). Catalysed by alpha-galactosidase: A5CPEGH6_11100, A5CPEGH6_12420, A5CPEGH6_15780.
* D-Gal alpha 1->6D-Gal alpha 1->6D-Glucose <=> D-Galactose. D-Gal alpha 1->6D-Gal alpha 1->6D-Glucose + H2O <=> D-Galactose + Melibiose (R05549, EC 3.2.1.22). Catalysed by alpha-galactosidase: A5CPEGH6_11100, A5CPEGH6_12420, A5CPEGH6_15780.
* Raffinose <=> Stachyose. Stachyose + H2O <=> Raffinose + D-Galactose (R03634, EC 3.2.1.22). Catalysed by alpha-galactosidase: A5CPEGH6_11100, A5CPEGH6_12420, A5CPEGH6_15780.
* sn-Glycerol 3-phosphate <=> Glycerone phosphate. sn-Glycerol 3-phosphate + NAD+ <=> Glycerone phosphate + NADH + H+ (R00842, EC 1.1.1.94). Catalysed by glycerol-3-phosphate dehydrogenase (NAD(P)+): A5CPEGH6_08480.
* sn-Glycerol 3-phosphate <=> Glycerone phosphate. sn-Glycerol 3-phosphate + NADP+ <=> Glycerone phosphate + NADPH + H+ (R00844, EC 1.1.1.94). Catalysed by glycerol-3-phosphate dehydrogenase (NAD(P)+): A5CPEGH6_08480.
* sn-Glycerol 3-phosphate <=> Glycerone phosphate. sn-Glycerol 3-phosphate + FAD <=> Glycerone phosphate + FADH2 (R00848, EC 1.1.5.3). Catalysed by glycerol-3-phosphate dehydrogenase: glpA (A5CPEGH6_19200).
* sn-Glycerol 3-phosphate <=> 1-Acyl-sn-glycerol 3-phosphate. Acyl phosphate + sn-Glycerol 3-phosphate <=> 1-Acyl-sn-glycerol 3-phosphate + Orthophosphate (R12241, EC 2.3.1.275). Catalysed by acyl phosphate:glycerol-3-phosphate acyltransferase: plsY (A5CPEGH6_19390).
* 1,2-Diacyl-sn-glycerol <=> Phosphatidate. ATP + 1,2-Diacyl-sn-glycerol <=> ADP + Phosphatidate (R02240, EC 2.7.1.107). Catalysed by diacylglycerol kinase (ATP): A5CPEGH6_13220.
* Diglucosyldiacylglycerol <=> Glycerophosphoglycoglycerolipid. Phosphatidylglycerol + Diglucosyldiacylglycerol <=> 1,2-Diacyl-sn-glycerol + Glycerophosphoglycoglycerolipid (R05081, EC 2.7.8.20). Catalysed by lipoteichoic acid synthase: A5CPEGH6_23840.
* alpha-Kojibiosyldiacylglycerol <=> Glycerophosphoglycoglycerolipid. Phosphatidylglycerol + alpha-Kojibiosyldiacylglycerol <=> 1,2-Diacyl-sn-glycerol + Glycerophosphoglycoglycerolipid (R10849, EC 2.7.8.20). Catalysed by lipoteichoic acid synthase: A5CPEGH6_23840.
* N-Acetyl-D-glucosamine 6-phosphate <=> D-Glucosamine 6-phosphate. N-Acetyl-D-glucosamine 6-phosphate + H2O <=> D-Glucosamine 6-phosphate + Acetate (R02059, EC 3.5.1.25). Catalysed by N-acetylglucosamine-6-phosphate deacetylase: A5CPEGH6_10320.
* N-Acetyl-D-glucosamine 6-phosphate <=> N-Acetylmuramic acid 6-phosphate. (R)-Lactate + N-Acetyl-D-glucosamine 6-phosphate <=> N-Acetylmuramic acid 6-phosphate + H2O (R08555, EC 4.2.1.126). Catalysed by N-acetylmuramic acid 6-phosphate etherase: murQ (A5CPEGH6_18280).
* Taurocholate <=> Cholic acid. Taurocholate + H2O <=> Cholic acid + Taurine (R02797, EC 3.5.1.24). Catalysed by choloylglycine hydrolase: A5CPEGH6_23320.
* Glycocholate <=> Cholic acid. Glycocholate + H2O <=> Cholic acid + Glycine (R05835, EC 3.5.1.24). Catalysed by choloylglycine hydrolase: A5CPEGH6_23320.
* Lactosylceramide <=> Globotriaosylceramide. H2O + Globotriaosylceramide <=> D-Galactose + Lactosylceramide (R05961, EC 3.2.1.22). Catalysed by alpha-galactosidase: A5CPEGH6_11100, A5CPEGH6_12420, A5CPEGH6_15780.
* Globotriaosylceramide <=> Globoside. H2O + Globoside <=> N-Acetyl-D-galactosamine + Globotriaosylceramide (R05963, EC 3.2.1.52). Catalysed by hexosaminidase: A5CPEGH6_04600, A5CPEGH6_09790, A5CPEGH6_09800, A5CPEGH6_16540, A5CPEGH6_17590, A5CPEGH6_22540.
* GM3 <=> GM2. GM2 + H2O <=> GM3 + N-Acetyl-D-galactosamine (R06004, EC 3.2.1.52). Catalysed by hexosaminidase: A5CPEGH6_04600, A5CPEGH6_09790, A5CPEGH6_09800, A5CPEGH6_16540, A5CPEGH6_17590, A5CPEGH6_22540.
* Cardiolipin <=> Phosphatidylglycerol. 2 Phosphatidylglycerol <=> Cardiolipin + Glycerol (R07390, EC 2.7.8.-). Catalysed by cardiolipin synthase A/B: A5CPEGH6_14280.
* D-Glucose 6-phosphate <=> D-Glucose. ATP + D-Glucose <=> ADP + D-Glucose 6-phosphate (R00299, EC 2.7.1.2). Catalysed by glucokinase: A5CPEGH6_12810, A5CPEGH6_16550, A5CPEGH6_19330, glk.
* D-Glucose 6-phosphate <=> D-Fructose 6-phosphate (R00771, EC 5.3.1.9). Catalysed by glucose-6-phosphate isomerase: pgi.
* Lactosylceramide <=> Glucosylceramide. Lactosylceramide + H2O <=> Glucosylceramide + D-Galactose (R03355, EC 3.2.1.23). Catalysed by beta-galactosidase: A5CPEGH6_06540, A5CPEGH6_13030, A5CPEGH6_17830, A5CPEGH6_18730, A5CPEGH6_19340, A5CPEGH6_23160.
* Lactosylceramide sulfate <=> Gangliotriaosylceramide-II3 sulfate. Gangliotriaosylceramide-II3 sulfate + H2O <=> Lactosylceramide sulfate + N-Acetyl-D-galactosamine (R12963, EC 3.2.1.52). Catalysed by hexosaminidase: A5CPEGH6_04600, A5CPEGH6_09790, A5CPEGH6_09800, A5CPEGH6_16540, A5CPEGH6_17590, A5CPEGH6_22540.
* Cys-Gly <=> Glycine + L-Cysteine. Cys-Gly + H2O <=> L-Cysteine + Glycine (R00899, EC 3.4.13.-). Catalysed by dipeptidase D: A5CPEGH6_00360, A5CPEGH6_03030.
* R-S-Cysteinylglycine <=> S-Substituted L-cysteine. R-S-Cysteinylglycine + H2O <=> S-Substituted L-cysteine + Glycine (R04951, EC 3.4.13.-). Catalysed by dipeptidase D: A5CPEGH6_00360, A5CPEGH6_03030.
* Nitroalkane <=> Nitrite. Ethylnitronate + Oxygen + Reduced FMN <=> Acetaldehyde + Nitrite + FMN + H2O (R00025, EC 1.13.12.16). Catalysed by nitronate monooxygenase: A5CPEGH6_04490.
* 4-Hydroxy-2-oxoglutarate <=> Glyoxylate. 4-Hydroxy-2-oxoglutarate <=> Pyruvate + Glyoxylate (R00470, EC 4.1.3.42). Catalysed by 2-dehydro-3-deoxyphosphogluconate aldolase / (4S)-4-hydroxy-2-oxoglutarate aldolase: A5CPEGH6_10220.
* L-Asparagine <=> L-Aspartate. ATP + L-Aspartate + Ammonia <=> AMP + Diphosphate + L-Asparagine (R00483, EC 6.3.1.1). Catalysed by aspartate--ammonia ligase: asnA (A5CPEGH6_08390).
* L-Asparagine <=> L-Aspartate. L-Asparagine + H2O <=> L-Aspartate + Ammonia (R00485, EC 3.5.1.1). Catalysed by L-asparaginase: A5CPEGH6_12380.
* ITP <=> IMP. ITP + H2O <=> IMP + Diphosphate (R00720, EC 3.6.1.66). Catalysed by XTP/dITP diphosphohydrolase: A5CPEGH6_12210.
* Dolichyl phosphate D-mannose <=> GDP-mannose + Dolichyl phosphate. GDP-mannose + Dolichyl phosphate <=> GDP + Dolichyl phosphate D-mannose (R01009, EC 2.4.1.83). Catalysed by dolichol-phosphate mannosyltransferase: A5CPEGH6_17250.
* D-Ribose <=> D-Ribose 5-phosphate. ATP + D-Ribose <=> ADP + D-Ribose 5-phosphate (R01051, EC 2.7.1.15). Catalysed by ribokinase: rbsK (A5CPEGH6_10800).
* Butanoylphosphate <=> Butanoyl-CoA. Butanoyl-CoA + Orthophosphate <=> CoA + Butanoylphosphate (R01174, EC 2.3.1.19). Catalysed by phosphate butyryltransferase: ptb1 (A5CPEGH6_05320).
* O-Acetyl-L-homoserine <=> L-Homocysteine. O-Acetyl-L-homoserine + Hydrogen sulfide <=> L-Homocysteine + Acetate (R01287, EC 2.5.1.49). Catalysed by O-acetylhomoserine (thiol)-lyase: cysD.
* 2-Oxosuccinamate <=> Oxaloacetate. 2-Oxosuccinamate + H2O <=> Oxaloacetate + Ammonia (R00348, EC 3.5.1.3). Catalysed by omega-amidase: A5CPEGH6_00410.
* Acyl-[acyl-carrier protein] <=> trans-2,3-Dehydroacyl-[acyl-carrier protein]. Acyl-[acyl-carrier protein] + NADP+ <=> trans-2,3-Dehydroacyl-[acyl-carrier protein] + NADPH + H+ (R01404, EC 1.3.1.10). Catalysed by enoyl-[acyl-carrier protein] reductase I: A5CPEGH6_16620.
* 1,4-beta-D-Xylan <=> D-Xylose. D-Xylose + 1,4-beta-D-Xylan <=> 1,4-beta-D-Xylan + H2O (R01433, EC 3.2.1.37). Catalysed by xylan 1,4-beta-xylosidase: A5CPEGH6_03120.
* Cob(I)alamin <=> Cobamide coenzyme. ATP + Cob(I)alamin <=> Triphosphate + Cobamide coenzyme (R01492, EC 2.5.1.17). Catalysed by cob(I)alamin adenosyltransferase: A5CPEGH6_02250; cob(I)alamin adenosyltransferase: btuR.
* Deoxycytidine <=> dCMP. dCMP + H2O <=> Deoxycytidine + Orthophosphate (R01664, EC 3.1.3.5). Catalysed by 5'/3'-nucleotidase: surE.
* Deoxycytidine <=> dCMP. ATP + Deoxycytidine <=> ADP + dCMP (R01666, EC 2.7.1.74). Catalysed by deoxyadenosine/deoxycytidine kinase: A5CPEGH6_05540.
* Butanoylphosphate <=> Butanoic acid. ATP + Butanoic acid <=> ADP + Butanoylphosphate (R01688, EC 2.7.2.7). Catalysed by butyrate kinase: buk2 (A5CPEGH6_05330).
* (R)-S-Lactoylglutathione <=> (R)-Lactate. (R)-S-Lactoylglutathione + H2O <=> Glutathione + (R)-Lactate (R01736, EC 3.1.2.6). Catalysed by hydroxyacylglutathione hydrolase: A5CPEGH6_13790.
* O-Acetyl-L-homoserine <=> L-Homoserine. Acetyl-CoA + L-Homoserine <=> CoA + O-Acetyl-L-homoserine (R01776, EC 2.3.1.31). Catalysed by homoserine O-acetyltransferase/O-succinyltransferase: metX.
* O-Acetyl-L-homoserine <=> L-Homocysteine. O-Acetyl-L-homoserine + Thiosulfate + Thioredoxin + H+ <=> L-Homocysteine + Sulfite + Thioredoxin disulfide + Acetate (R02026). Catalysed by O-acetylhomoserine (thiol)-lyase: cysD.
* Imidazole-4-acetaldehyde <=> Imidazole-4-acetate. Imidazole-4-acetaldehyde + NAD+ + H2O <=> Imidazole-4-acetate + NADH + H+ (R04065, EC 1.2.1.3). Catalysed by aldehyde dehydrogenase (NAD+): A5CPEGH6_12440.
* Nicotinamide-beta-riboside <=> Nicotinamide. Nicotinamide-beta-riboside + Orthophosphate <=> Nicotinamide + alpha-D-Ribose 1-phosphate (R02294, EC 2.4.2.1). Catalysed by purine-nucleoside phosphorylase: A5CPEGH6_18690.
* Nicotinamide-beta-riboside <=> Nicotinamide D-ribonucleotide. Nicotinamide D-ribonucleotide + H2O <=> Nicotinamide-beta-riboside + Orthophosphate (R02323, EC 3.1.3.5). Catalysed by 5'/3'-nucleotidase: surE.
* Nicotinamide D-ribonucleotide <=> NAD+. ATP + Nicotinamide D-ribonucleotide <=> Diphosphate + NAD+ (R00137, EC 2.7.7.18). Catalysed by nicotinate-nucleotide adenylyltransferase: A5CPEGH6_23950.
* Deoxycytidine <=> Deoxyuridine. Deoxycytidine + H2O <=> Deoxyuridine + Ammonia (R02485, EC 3.5.4.5). Catalysed by cytidine deaminase: A5CPEGH6_13930.
* Deoxyuridine <=> dUMP. ATP + Deoxyuridine <=> ADP + dUMP (R02099, EC 2.7.1.21). Catalysed by thymidine kinase: tdk.
* Deoxyuridine <=> dUMP. dUMP + H2O <=> Deoxyuridine + Orthophosphate (R02102, EC 3.1.3.5). Catalysed by 5'/3'-nucleotidase: surE.
* Deoxyuridine <=> Uracil. Deoxyuridine + Orthophosphate <=> Uracil + 2-Deoxy-D-ribose 1-phosphate (R02484, EC 2.4.2.3, 2.4.2.1). Catalysed by uridine phosphorylase: A5CPEGH6_21930; purine-nucleoside phosphorylase: A5CPEGH6_18690.
* (R)-S-Lactoylglutathione <=> Methylglyoxal. (R)-S-Lactoylglutathione <=> Glutathione + Methylglyoxal (R02530, EC 4.4.1.5). Catalysed by lactoylglutathione lyase: A5CPEGH6_08700, A5CPEGH6_23180.
* beta-D-Fructose 6-phosphate <=> alpha-D-Glucose 6-phosphate. alpha-D-Glucose 6-phosphate <=> beta-D-Fructose 6-phosphate (R02740, EC 5.3.1.9). Catalysed by glucose-6-phosphate isomerase: pgi.
* 2-Deoxy-D-ribose 5-phosphate <=> D-Glyceraldehyde 3-phosphate. 2-Deoxy-D-ribose 5-phosphate <=> D-Glyceraldehyde 3-phosphate + Acetaldehyde (R01066, EC 4.1.2.4). Catalysed by deoxyribose-phosphate aldolase: A5CPEGH6_13160.
* 2-Deoxy-D-ribose 5-phosphate <=> Deoxyribose. 2-Deoxy-D-ribose 5-phosphate + ADP <=> Deoxyribose + ATP (R02750, EC 2.7.1.15). Catalysed by ribokinase: rbsK.
* 3-Oxoacyl-[acyl-carrier protein] <=> (3R)-3-Hydroxyacyl-[acyl-carrier protein]. (3R)-3-Hydroxyacyl-[acyl-carrier protein] + NADP+ <=> 3-Oxoacyl-[acyl-carrier protein] + NADPH + H+ (R02767, EC 1.1.1.100). Catalysed by 3-oxoacyl-[acyl-carrier protein] reductase: A5CPEGH6_21840.
* (3R)-3-Hydroxyacyl-[acyl-carrier protein] <=> trans-2,3-Dehydroacyl-[acyl-carrier protein]. (3R)-3-Hydroxyacyl-[acyl-carrier protein] <=> trans-2,3-Dehydroacyl-[acyl-carrier protein] + H2O (R10208, EC 4.2.1.59). Catalysed by UDP-3-O-[3-hydroxymyristoyl] N-acetylglucosamine deacetylase / 3-hydroxyacyl-[acyl-carrier-protein] dehydratase: A5CPEGH6_04700.
* UDP-N-acetylmuramoyl-L-alanine <=> UDP-N-acetylmuramoyl-L-alanyl-D-glutamate. ATP + UDP-N-acetylmuramoyl-L-alanine + D-Glutamate <=> ADP + Orthophosphate + UDP-N-acetylmuramoyl-L-alanyl-D-glutamate (R02783, EC 6.3.2.9). Catalysed by UDP-N-acetylmuramoylalanine--D-glutamate ligase: murD (A5CPEGH6_11420).
* UDP-N-acetylmuramoyl-L-alanyl-gamma-D-glutamyl-L-lysine <=> UDPMurNAc(oyl-L-Ala-D-gamma-Glu-L-Lys-D-Ala-D-Ala). ATP + UDP-N-acetylmuramoyl-L-alanyl-gamma-D-glutamyl-L-lysine + D-Alanyl-D-alanine <=> ADP + Orthophosphate + UDPMurNAc(oyl-L-Ala-D-gamma-Glu-L-Lys-D-Ala-D-Ala) (R04573, EC 6.3.2.10). Catalysed by Alr-MurF fusion protein: A5CPEGH6_06300; UDP-N-acetylmuramoyl-tripeptide--D-alanyl-D-alanine ligase: murF.
* UDPMurNAc(oyl-L-Ala-D-gamma-Glu-L-Lys-D-Ala-D-Ala) <=> MurAc(oyl-L-Ala-D-gamma-Glu-L-Lys-D-Ala-D-Ala)-diphospho-undecaprenol. UDPMurNAc(oyl-L-Ala-D-gamma-Glu-L-Lys-D-Ala-D-Ala) + di-trans,poly-cis-Undecaprenyl phosphate <=> UMP + MurAc(oyl-L-Ala-D-gamma-Glu-L-Lys-D-Ala-D-Ala)-diphospho-undecaprenol (R05629, EC 2.7.8.13). Catalysed by phospho-N-acetylmuramoyl-pentapeptide-transferase: mraY.
* MurAc(oyl-L-Ala-D-gamma-Glu-L-Lys-D-Ala-D-Ala)-diphospho-undecaprenol <=> Undecaprenyl-diphospho-N-acetylmuramoyl-(N-acetylglucosamine)-L-alanyl-gamma-D-glutamyl-L-lysyl-D-alanyl-D-alanine. MurAc(oyl-L-Ala-D-gamma-Glu-L-Lys-D-Ala-D-Ala)-diphospho-undecaprenol + UDP-N-acetyl-alpha-D-glucosamine <=> Undecaprenyl-diphospho-N-acetylmuramoyl-(N-acetylglucosamine)-L-alanyl-gamma-D-glutamyl-L-lysyl-D-alanyl-D-alanine + UDP (R05662, EC 2.4.1.227). Catalysed by UDP-N-acetylglucosamine--N-acetylmuramyl-(pentapeptide) pyrophosphoryl-undecaprenol N-acetylglucosamine transferase: murG.
* XTP <=> Xanthosine 5'-phosphate. XTP + H2O <=> Xanthosine 5'-phosphate + Diphosphate (R02720, EC 3.6.1.66). Catalysed by XTP/dITP diphosphohydrolase: A5CPEGH6_12210.
* Pantetheine <=> Pantetheine 4'-phosphate. ATP + Pantetheine <=> ADP + Pantetheine 4'-phosphate (R02971, EC 2.7.1.33). Catalysed by type III pantothenate kinase: coaX.
* UDP-N-acetylmuramoyl-L-alanine <=> UDP-N-acetylmuramate. ATP + UDP-N-acetylmuramate + L-Alanine <=> ADP + Orthophosphate + UDP-N-acetylmuramoyl-L-alanine (R03193, EC 6.3.2.8). Catalysed by UDP-N-acetylmuramate--alanine ligase: A5CPEGH6_14030.
* 4-Trimethylammoniobutanal <=> 4-Trimethylammoniobutanoate. 4-Trimethylammoniobutanal + NAD+ + H2O <=> 4-Trimethylammoniobutanoate + NADH + H+ (R03283, EC 1.2.1.3). Catalysed by aldehyde dehydrogenase (NAD+): A5CPEGH6_12440.
* 2-Carboxy-2,5-dihydro-5-oxofuran-2-acetate <=> 2-Oxo-2,3-dihydrofuran-5-acetate. 2-Carboxy-2,5-dihydro-5-oxofuran-2-acetate <=> 2-Oxo-2,3-dihydrofuran-5-acetate + CO2 (R03470, EC 4.1.1.44). Catalysed by 4-carboxymuconolactone decarboxylase: A5CPEGH6_23130.
* 3'-AMP <=> Adenosine. 3'-AMP + H2O <=> Adenosine + Orthophosphate (R01562, EC 3.1.3.6). Catalysed by 5'/3'-nucleotidase: surE.
* 3'-UMP <=> Uridine. 3'-UMP + H2O <=> Uridine + Orthophosphate (R01877, EC 3.1.3.6). Catalysed by 5'/3'-nucleotidase: surE.
* Carbamate <=> Carbamoyl phosphate. ATP + Carbamate <=> ADP + Carbamoyl phosphate (R01395, EC 6.3.5.5). Catalysed by carbamoyl-phosphate synthase large subunit: carB; carbamoyl-phosphate synthase small subunit: carA.
* L-Selenocysteine <=> L-Alanine + Hydrogen selenide. L-Selenocysteine + Reduced acceptor <=> Hydrogen selenide + L-Alanine + Acceptor (R03599, EC 4.4.1.16). Catalysed by cysteine desulfurase / selenocysteine lyase: sufS (A5CPEGH6_02680).
* Glutaminyl-tRNA <=> L-Glutamine. ATP + L-Glutamine + tRNA(Gln) <=> AMP + Diphosphate + Glutaminyl-tRNA (R03652, EC 6.1.1.18). Catalysed by glutaminyl-tRNA synthetase: glnS (A5CPEGH6_02840).
* 3'-CMP <=> Cytidine. 3'-CMP + H2O <=> Cytidine + Orthophosphate (R02370, EC 3.1.3.6). Catalysed by 5'/3'-nucleotidase: surE.
* Globoside <=> alpha-D-Galactosyl-(1->4)-beta-D-galactosyl-(1->4)-beta-D-glucosyl-(1<->1)-ceramide. alpha-D-Galactosyl-(1->4)-beta-D-galactosyl-(1->4)-beta-D-glucosyl-(1<->1)-ceramide + N-Acetyl-D-galactosamine <=> Globoside + H2O (R04184, EC 3.2.1.52). Catalysed by hexosaminidase: A5CPEGH6_04600, A5CPEGH6_09790, A5CPEGH6_09800, A5CPEGH6_16540, A5CPEGH6_17590, A5CPEGH6_22540.
* alpha-D-Galactosyl-(1->4)-beta-D-galactosyl-(1->4)-beta-D-glucosyl-(1<->1)-ceramide <=> Lactosylceramide. alpha-D-Galactosyl-(1->4)-beta-D-galactosyl-(1->4)-beta-D-glucosyl-(1<->1)-ceramide + H2O <=> D-Galactose + Lactosylceramide (R03618, EC 3.2.1.22). Catalysed by alpha-galactosidase: A5CPEGH6_11100, A5CPEGH6_12420, A5CPEGH6_15780.
* N-Acetyl-D-galactosaminyl-(N-acetylneuraminyl)-D-galactosyl-D-glucosylceramide <=> GM3. N-Acetyl-D-galactosaminyl-(N-acetylneuraminyl)-D-galactosyl-D-glucosylceramide + H2O <=> GM3 + N-Acetyl-D-galactosamine (R04586, EC 3.2.1.52). Catalysed by hexosaminidase: A5CPEGH6_04600, A5CPEGH6_09790, A5CPEGH6_09800, A5CPEGH6_16540, A5CPEGH6_17590, A5CPEGH6_22540.
* GM3 <=> Lactosylceramide. Lactosylceramide + N-Acetylneuraminate <=> GM3 + H2O (R03491, EC 3.2.1.18). Catalysed by sialidase-1: nanH.
* 5-Hydroxyindoleacetaldehyde <=> 5-Hydroxyindoleacetate. 5-Hydroxyindoleacetaldehyde + NAD+ + H2O <=> 5-Hydroxyindoleacetate + H+ + NADH (R04903, EC 1.2.1.3). Catalysed by aldehyde dehydrogenase (NAD+): A5CPEGH6_12440.
* L-Selenocystathionine <=> Selenohomocysteine. L-Selenocystathionine + H2O <=> Selenohomocysteine + Ammonia + Pyruvate (R04941, EC 4.4.1.13). Catalysed by cysteine-S-conjugate beta-lyase: A5CPEGH6_10700.
* Selenohomocysteine <=> L-Selenomethionine. Selenohomocysteine + 5-Methyltetrahydropteroyltri-L-glutamate <=> L-Selenomethionine + Tetrahydropteroyltri-L-glutamate (R09365, EC 2.1.1.13). Catalysed by 5-methyltetrahydrofolate--homocysteine methyltransferase: metH.
* L-Selenomethionine <=> Selenomethionyl-tRNA(Met). ATP + L-Selenomethionine + tRNA(Met) <=> AMP + Diphosphate + Selenomethionyl-tRNA(Met) (R04773, EC 6.1.1.10). Catalysed by methionyl-tRNA synthetase: metG (A5CPEGH6_11860).
* GA2 <=> Lactosylceramide. GA2 + H2O <=> Lactosylceramide + N-Acetyl-D-galactosamine (R03492, EC 3.2.1.52). Catalysed by hexosaminidase: A5CPEGH6_04600, A5CPEGH6_09790, A5CPEGH6_09800, A5CPEGH6_16540, A5CPEGH6_17590, A5CPEGH6_22540.
* Guanosine 3'-phosphate <=> Guanosine. Guanosine 3'-phosphate + H2O <=> Guanosine + Orthophosphate (R02148, EC 3.1.3.6). Catalysed by 5'/3'-nucleotidase: surE.
* trans-3-Chloroacrylic acid <=> trans-3-Chloroallyl aldehyde. trans-3-Chloroallyl aldehyde + H2O <=> trans-3-Chloroacrylic acid + 2 H+ (R05237, EC 1.2.1.3). Catalysed by aldehyde dehydrogenase (NAD+): A5CPEGH6_12440.
* cis-3-Chloroacrylic acid <=> cis-3-Chloroallyl aldehyde. cis-3-Chloroallyl aldehyde + H2O <=> cis-3-Chloroacrylic acid + 2 H+ (R05238, EC 1.2.1.3). Catalysed by aldehyde dehydrogenase (NAD+): A5CPEGH6_12440.
* Chloroacetic acid <=> Chloroacetaldehyde. Chloroacetaldehyde + NAD+ + H2O <=> Chloroacetic acid + NADH + H+ (R05286, EC 1.2.1.3). Catalysed by aldehyde dehydrogenase (NAD+): A5CPEGH6_12440.
* scyllo-Inositol <=> 2,4,6/3,5-Pentahydroxycyclohexanone. scyllo-Inositol + NADP+ <=> 2,4,6/3,5-Pentahydroxycyclohexanone + NADPH + H+ (R09954, EC 1.1.1.-). Catalysed by scyllo-inositol 2-dehydrogenase (NADP+): yulF (A5CPEGH6_21310).
* Linamarin <=> Acetone cyanohydrin. Linamarin + H2O <=> Acetone cyanohydrin + beta-D-Glucose (R10040, EC 3.2.1.21). Catalysed by beta-glucosidase: A5CPEGH6_21390.
* Propan-2-ol <=> Acetone. Propan-2-ol + NAD+ <=> Acetone + NADH + H+ (R10703, EC 1.1.1.-). Catalysed by alcohol dehydrogenase: A5CPEGH6_23200.
* L-Allothreonine <=> L-2-Amino-3-oxobutanoic acid. L-Allothreonine + NADP+ <=> L-2-Amino-3-oxobutanoic acid + NADPH + H+ (R10851, EC 1.1.1.381). Catalysed by 3-hydroxy acid dehydrogenase / malonic semialdehyde reductase: A5CPEGH6_14920.
* (S)-2-Aminobutanoate <=> 2-Oxobutanoate. (S)-2-Aminobutanoate + 2-Oxoglutarate <=> 2-Oxobutanoate + L-Glutamate (R10991, EC 2.6.1.42). Catalysed by branched-chain amino acid aminotransferase: A5CPEGH6_11870.
* H. pylori KDO2-lipid IVA <=> Stearoyl-KDO2-lipid IVA. Octadecanoyl-[acyl-carrier protein] + H. pylori KDO2-lipid IVA <=> Stearoyl-KDO2-lipid IVA + Acyl-carrier protein (R12193, EC 2.3.1.-). Catalysed by Kdo2-lipid IVA lauroyltransferase/acyltransferase: A5CPEGH6_02860.
* Acyl-[acyl-carrier protein] <=> Acyl phosphate. Acyl-[acyl-carrier protein] + Orthophosphate <=> Acyl phosphate + Acyl-carrier protein (R12240, EC 2.3.1.274). Catalysed by phosphate acyltransferase: plsX (A5CPEGH6_07760).
* Daidzin <=> Daidzein. Daidzin + H2O <=> Daidzein + beta-D-Glucose (R13051, EC 3.2.1.21). Catalysed by beta-glucosidase: A5CPEGH6_21390.
* Acyl-[acyl-carrier protein] + Malonyl-[acyl-carrier protein] <=> 3-Oxoacyl-[acyl-carrier protein] + CO2 + Acyl-carrier protein (R02768, EC 2.3.1.179). Catalysed by 3-oxoacyl-[acyl-carrier-protein] synthase II: fabF.

## Other genes on the map
* atpB (A5CPEGH6_23460): ATP synthase subunit a [K02108]
* atpF (A5CPEGH6_23440): ATP synthase subunit b [K02109]
* A5CPEGH6_23450: hypothetical protein [K02110]
* atpA_2 (A5CPEGH6_23420): ATP synthase subunit alpha [K02111; EC 7.1.2.2, 7.2.2.1]
* atpD (A5CPEGH6_23480): ATP synthase subunit beta [K02112; EC 7.1.2.2, 7.2.2.1]
* A5CPEGH6_23430: F0F1 ATP synthase subunit delta [K02113]
* A5CPEGH6_23470: hypothetical protein [K02114]
* atpG (A5CPEGH6_23410): ATP synthase gamma chain [K02115]
* atpA_1 (A5CPEGH6_07080): V-type ATP synthase alpha chain [K02117; EC 7.1.2.2, 7.2.2.1]
* A5CPEGH6_07100: hypothetical protein [K02121]
* A5CPEGH6_07040: V-type ATP synthase subunit I [K02123]
* A5CPEGH6_07030: V-type ATP synthase subunit K [K02124]
* nagB_1 (A5CPEGH6_10310): glucosamine-6-phosphate deaminase [K02564; EC 3.5.99.6]
* nagB_2 (A5CPEGH6_19280): glucosamine-6-phosphate deaminase [K02564; EC 3.5.99.6]
* A5CPEGH6_19290: putative glucosamine-6-phosphate deaminase-like protein [K02564; EC 3.5.99.6]
* ftsI (A5CPEGH6_11450): penicillin-binding protein [K03587; EC 3.4.16.4]
* A5CPEGH6_16220: penicillin-binding protein 1A [K05366; EC 2.4.99.28, 3.4.16.4]
* A5CPEGH6_08440: penicillin-binding protein 2 [K05515; EC 3.4.16.4]

## Modules complete in this genome
* Lysine biosynthesis, DAP aminotransferase pathway, aspartate => lysine (M00527)
* Serine biosynthesis, glycerate-3P => serine (M00020)
* Tetrahydrofolate biosynthesis, GTP => THF (M00126)
* Histidine biosynthesis, PRPP => histidine (M00026)
* De novo purine biosynthesis, PRPP + glutamine => IMP (M00048)
* beta-Oxidation, acyl-CoA synthesis (M00086)
* CMP-KDO biosynthesis, ribulose-5P => CMP-KDO (M00063)
* Histidine degradation, histidine => N-formiminoglutamate => glutamate (M00045)
* Glycolysis, core module involving three-carbon compounds (M00002)
* PRPP biosynthesis, ribose-5P => PRPP (M00005)
* Glycolysis (Embden-Meyerhof pathway), glucose => pyruvate (M00001)
* NAD biosynthesis, aspartate => quinolinate => NAD (M00115)
* Pentose phosphate pathway, non-oxidative phase, fructose-6P => ribose-5P (M00007)
* Coenzyme A biosynthesis, pantothenate => CoA (M00120)
* Glycine cleavage system (M00621)
* F-type ATPase, prokaryotes and chloroplasts (M00157)
* Fatty acid biosynthesis, elongation (M00083)
* Pyruvate oxidation, pyruvate => acetyl-CoA (M00307)
* Phosphatidylethanolamine (PE) biosynthesis, PA => PS => PE (M00093)
* CAM (Crassulacean acid metabolism), light (M00169)
* dTDP-L-Rha biosynthesis, Glc-1P => dTDP-L-Rha (M00793)
* Lipoic acid biosynthesis, plants and bacteria, octanoyl-ACP => dihydrolipoyl-E2/H (M00881)
* GDP-L-Fuc biosynthesis, GDP-Man => GDP-L-Fuc (M01016)
* UDP-GlcA/GalA biosynthesis, UDP-Glc => UDP-GlcA => UDP-GalA (M00999)
* UDP-Galf biosynthesis, UDP-Glc => UDP-Galf (M01004)
* GDP-Man biosynthesis, Fru-6P => GDP-Man (M01000)

## Related pathways
* Glycolysis / Gluconeogenesis; Citrate cycle (TCA cycle); Pentose phosphate pathway; Pentose and glucuronate interconversions; Fructose and mannose metabolism; Galactose metabolism; Ascorbate and aldarate metabolism; Fatty acid biosynthesis; Fatty acid degradation; Secondary bile acid biosynthesis; Ubiquinone and other terpenoid-quinone biosynthesis; Oxidative phosphorylation; Arginine biosynthesis; Purine metabolism; Pyrimidine metabolism; Alanine, aspartate and glutamate metabolism; Glycine, serine and threonine metabolism; Monobactam biosynthesis; Cysteine and methionine metabolism; Valine, leucine and isoleucine degradation; Valine, leucine and isoleucine biosynthesis; Lysine biosynthesis; Lysine degradation; Arginine and proline metabolism; Histidine metabolism; Benzoate degradation; Tryptophan metabolism; Phenylalanine, tyrosine and tryptophan biosynthesis; Novobiocin biosynthesis; beta-Alanine metabolism; Taurine and hypotaurine metabolism; Phosphonate and phosphinate metabolism; Selenocompound metabolism; Cyanoamino acid metabolism; D-Amino acid metabolism; Glutathione metabolism; Starch and sucrose metabolism; Other glycan degradation; Amino sugar and nucleotide sugar metabolism; Streptomycin biosynthesis; Polyketide sugar unit biosynthesis; Acarbose and validamycin biosynthesis; Lipopolysaccharide biosynthesis; O-Antigen nucleotide sugar biosynthesis; O-Antigen repeat unit biosynthesis; Exopolysaccharide biosynthesis; Peptidoglycan biosynthesis; Teichoic acid biosynthesis; Glycerolipid metabolism; Inositol phosphate metabolism; Glycerophospholipid metabolism; Sphingolipid metabolism; Pyruvate metabolism; Chloroalkane and chloroalkene degradation; Glyoxylate and dicarboxylate metabolism; Propanoate metabolism; Butanoate metabolism; One carbon pool by folate; Methane metabolism; Carbon fixation by Calvin cycle; Other carbon fixation pathways; Thiamine metabolism; Riboflavin metabolism; Vitamin B6 metabolism; Nicotinate and nicotinamide metabolism; Pantothenate and CoA biosynthesis; Biotin metabolism; Lipoic acid metabolism; Folate biosynthesis; Porphyrin metabolism; Terpenoid backbone biosynthesis; Nitrogen metabolism; Sulfur metabolism; Degradation of flavonoids; Biosynthesis of various plant secondary metabolites
